One subsystem of blankName (QuantitativeBiology/ai-hackathon-humangem), a genome-scale metabolic model of Homo sapiens: 8 reactions and 7 genes.

- L-carnitine [cytosol] + malonyl-carnitine [peroxisome] <=> L-carnitine [peroxisome] + malonyl-carnitine [cytosol]. MAR03027, no gene assigned. PMID 14598172, 18406340, 6361812, 8132483, 1735445, 1988962, 2351134, 2355017, 7892212. MetaNetX MNXR105420.
- CoA + malonyl-carnitine <=> L-carnitine + malonyl-CoA in the peroxisome. palmitoyl-CoA:L-carnitine O-palmitoyltransferase (EC 2.3.1.21), encoded by CPT1A or CPT1C or CPT1B. PMID 1735445, 1988962, 2355017, 6361812, 7892212. Rhea 12661; KEGG R01923; MetaNetX MNXR105343, MNXR107232.
- L-carnitine [cytosol] + O-acetylcarnitine [peroxisome] <=> L-carnitine [peroxisome] + O-acetylcarnitine [cytosol]. MAR03029, encoded by CRAT. PMID 14598172, 1735445, 18406340, 1988962, 2351134, 2355017, 6361812, 7892212, 8132483. MetaNetX MNXR96898.
- CoA + O-acetylcarnitine <=> acetyl-CoA + L-carnitine in the peroxisome. Acetyl-CoA:carnitine O-acetyltransferase (EC 2.3.1.7), encoded by CRAT. PMID 2351134, 12562770, 14598172, 2351134, 6361812, 8132483. Rhea 21136; KEGG R02396; MetaNetX MNXR96926.
- L-carnitine [cytosol] + L-octanoylcarnitine [peroxisome] <=> L-carnitine [peroxisome] + L-octanoylcarnitine [cytosol]. MAR03033, encoded by SLC25A20 or SLC25A29. PMID 14598172, 18406340, 6361812, 8132483, 1735445, 1988962, 2351134, 2355017, 7892212. MetaNetX MNXR105416.
- CoA + L-octanoylcarnitine <=> L-carnitine + octanoyl-CoA in the peroxisome. Octanoyl-CoA:L-carnitine O-octanoyltransferase (EC 2.3.1.137), encoded by CROT. PMID 1735445, 1988962, 2355017, 6361812, 7892212. Rhea 17177; KEGG R03779; MetaNetX MNXR108416, MNXR96425.
- L-carnitine [cytosol] + O-propanoylcarnitine [peroxisome] <=> L-carnitine [peroxisome] + O-propanoylcarnitine [cytosol]. MAR03035, encoded by SLC25A20 or SLC25A29. MetaNetX MNXR96897.
- CoA + O-propanoylcarnitine <=> L-carnitine + propanoyl-CoA in the peroxisome. MAR03037 (EC 2.3.1.137), encoded by CRAT. PMID 2351134, 12562770. MetaNetX MNXR124918.

Genes: CPT1A, CPT1C, CPT1B, CRAT, SLC25A20, SLC25A29, CROT

Subsystem: Carnitine shuttle (peroxisomal)